Cardiolipin Biosynthesis CL(18:1(9Z)/18:4(6Z,9Z,12Z,15Z)/20:2(11Z,14Z)/18:2(9Z,12Z)) (SMP0653525)

Organism: Rattus norvegicus
Category: Metabolite Pathway / Metabolic
Propagated by homology from SMP02

Summary:
Cardiolipin (CL) is an important component of the inner mitochondrial membrane where it constitutes about 20% of the total lipid composition. It is essential for the optimal function of numerous enzymes that are involved in mitochondrial energy metabolism (Wikipedia). Cardiolipin biosynthesis occurs mainly in the mitochondria, but there also exists an alternative synthesis route for CDP-diacylglycerol that takes place in the endoplasmic reticulum. This second route may supplement this pathway. All membrane-localized enzymes are coloured dark green in the image. First, dihydroxyacetone phosphate (or glycerone phosphate) from glycolysis is used by the cytosolic enzyme glycerol-3-phosphate dehydrogenase [NAD(+)] to synthesize sn-glycerol 3-phosphate. Second, the mitochondrial outer membrane enzyme glycerol-3-phosphate acyltransferase esterifies an acyl-group to the sn-1 position of sn-glycerol 3-phosphate to form 1-acyl-sn-glycerol 3-phosphate (lysophosphatidic acid or LPA). Third, the enzyme 1-acyl-sn-glycerol-3-phosphate acyltransferase converts LPA into phosphatidic acid (PA or 1,2-diacyl-sn-glycerol 3-phosphate) by esterifying an acyl-group to the sn-2 position of the glycerol backbone. PA is then transferred to the inner mitochondrial membrane to continue cardiolipin synthesis. Fourth, magnesium-dependent phosphatidate cytidylyltransferase catalyzes the conversion of PA into CDP-diacylglycerol. Fifth, CDP-diacylglycerol--glycerol-3-phosphate 3-phosphatidyltransferase synthesizes phosphatidylglycerophosphate (PGP). Sixth, phosphatidylglycerophosphatase and protein-tyrosine phosphatase dephosphorylates PGP to form phosphatidylglycerol (PG). Last, cardiolipin synthase catalyzes the synthesis of cardiolipin by transferring a phosphatidyl group from a second CDP-diacylglycerol to PG. It requires a divalent metal cation cofactor.

References:
PMID 15057822, PMID 22673903, PMID 15489334, PMID 15632090